KBase model GCF_000389635.1, a genome-scale metabolic model of Clostridium pasteurianum BC1: subsystems with one or two reactions
The model file names no subsystems; reactions are grouped by the subsystem or pathway that their identifiers have in BiGG, VMH, KEGG or MetaCyc, so a group may be only a fragment of its pathway.

Biosynthesis of siderophore group nonribosomal peptides
- H2O + Isochorismate -> Pyruvate + 2,3-Dihydroxy-2,3-dihydrobenzoate in the cytosol. Isochorismate pyruvate-hydrolase (EC 3.3.2.1), encoded by CLOPA_RS05410 and CLOPA_RS10800 and CLOPA_RS05235.

Benzoate degradation
- NADP + (S)-3-Hydroxybutyryl-CoA <-> NADPH + H+ + Acetoacetyl-CoA in the cytosol. (S)-3-Hydroxybutanoyl-CoA:NADP+ oxidoreductase (EC 1.1.1.157), encoded by CLOPA_RS06780.
- H+ + 4-Carboxymuconolactone -> CO2 + 3-oxoadipate-enol-lactone in the cytosol. 4-Carboxymuconolactone carboxy-lyase (EC 4.1.1.44), encoded by CLOPA_RS18250 and CLOPA_RS12770.

Cysteine Metabolism
- H2O + ATP + GTP + Sulfate <-> Phosphate + PPi + GDP + H+ + APS in the cytosol. Sulfate adenyltransferase, encoded by CLOPA_RS20455 and CLOPA_RS20450.
- H2S2O3 + O-Acetyl-L-serine + trdrd -> Acetate + H+ + Sulfite + L-Cysteine + trdox in the cytosol. O3-acetyl-L-serine:thiosulfate 2-amino-2-carboxyethyltransferase (reducing, L-cysteine-forming) (EC 2.5.1.47, 2.5.1.49), encoded by CLOPA_RS08335 and CLOPA_RS15035 and CLOPA_RS19760 and CLOPA_RS02540 and CLOPA_RS19825.

S-adenosyl-L-methionine cycle I
- S-Ribosylhomocysteine -> Homocysteine + 4-5-dihydroxy-2-3-pentanedione in the cytosol. S-ribosylhomocysteine lyase (EC 4.4.1.21), encoded by CLOPA_RS10130.

(aminomethyl)phosphonate degradation
- H2O + PPi -> 2 Phosphate + H+ in the cytosol. diphosphate phosphohydrolase (EC 3.6.1.1), encoded by CLOPA_RS13695.

Methionine Metabolism
- L-Serine + Homocysteine <-> H2O + Cystathionine in the cytosol. L-Serine hydro-lyase (adding homocysteine) (EC 4.2.1.22), encoded by CLOPA_RS19040.

Taurine and hypotaurine metabolism
- ATP + Acetate <-> ADP + Acetylphosphate in the cytosol. ATP:acetate phosphotransferase (EC 2.7.2.1, 2.7.2.15), encoded by CLOPA_RS11660.
- Phosphate + Acetyl-CoA <-> CoA + Acetylphosphate in the cytosol. acetyl-CoA:phosphate acetyltransferase (EC 2.3.1.8), encoded by CLOPA_RS11655.

Transport, Vacuolar
- H2O [cytosol] -> H2O [extracellular space]. H2Ot5, no gene assigned.
- L-Glutamate [extracellular space] + H+ [extracellular space] <-> L-Glutamate [cytosol] + H+ [cytosol]. GLUt2, encoded by CLOPA_RS20165.

Purine and Pyrimidine Biosynthesis
- S-Dihydroorotate + Menaquinone 8 -> Orotate + Menaquinol 8 in the cytosol. dihydroorotic acid (menaquinone-8) (EC 1.3.3.1), encoded by CLOPA_RS07715 and CLOPA_RS07710 and CLOPA_RS02085.

Transport, extracellular
- Ca2+ [cytosol] + H+ [extracellular space] <-> Ca2+ [extracellular space] + H+ [cytosol]. calcium transport in/out via proton antiporter (EC 2.A.19.-.-), encoded by CLOPA_RS03480.
- H+ [extracellular space] + L-Lactate [extracellular space] <-> H+ [cytosol] + L-Lactate [cytosol]. L-lactate reversible transport via proton symport, encoded by CLOPA_RS10070.

Fatty Acid Degradation
- 2 Acetyl-CoA <-> CoA + Acetoacetyl-CoA in the cytosol. Acetyl-CoA:acetyl-CoA C-acetyltransferase (EC 2.3.1.9), encoded by (CLOPA_RS20675 and CLOPA_RS15425 and CLOPA_RS09920) or (CLOPA_RS20675 and CLOPA_RS15425 and CLOPA_RS09920).

poly(ribitol phosphate) wall teichoic acid biosynthesis I (B. subtilis)
- UDP-N-acetyl-D-mannosamine + Undecaprenyl diphospho N-acetyl-glucosamine <-> UDP + N-Acetyl-beta-D-mannosaminyl-1,4-N-acetyl-D- glucosaminyldiphosphoundecaprenol in the cytosol. UDP-N-acetyl-D-mannosamine:N-acetyl-beta-D-glucosaminyldiphosphoundecaprenol beta-1,4-N-acetylmannosaminyltransferase (EC 2.4.1.187), encoded by CLOPA_RS14255.

Sulfur metabolism
- APS + FADH2 -> FAD + AMP + 2 H+ + Sulfite in the cytosol. AMP,sulfite:acceptor oxidoreductase (adenosine-5'-phosphosulfate-forming) (EC 1.8.99.2), encoded by CLOPA_RS20475 and CLOPA_RS20480.

glycerol degradation I
- Glycerol [cytosol] <-> Glycerol [extracellular space]. glycerol transport in/out via diffusion reversible, encoded by CLOPA_RS04360.

Teichoic acid biosynthesis
- Isopentenyldiphosphate + all-trans-Hexaprenyl diphosphate -> PPi + H+ + all-trans-Heptaprenyl diphosphate in the cytosol. trans-hexaprenyltranstransferase (EC 2.5.1.-, 2.5.1.30), encoded by CLOPA_RS09460.

superpathway of phospholipid biosynthesis I (bacteria)
- Glycerol-3-phosphate + strcoa -> CoA + 1-octadecanoyl-sn-glycerol 3-phosphate in the cytosol. acyl-CoA:sn-glycerol-3-phosphate 1-O-acyltransferase (EC 2.3.1.15), encoded by CLOPA_RS11675.

Carbon fixation in photosynthetic organisms
- Sedoheptulose 1,7-bisphosphate <-> Glycerone-phosphate + D-Erythrose4-phosphate in the cytosol. Sedoheptulose 1,7-bisphosphate D-glyceraldehyde-3-phosphate-lyase (EC 4.1.2.-, 4.1.2.13), encoded by CLOPA_RS05950 or CLOPA_RS17850.
- D-fructose-6-phosphate + Glyceraldehyde3-phosphate <-> D-Xylulose5-phosphate + D-Erythrose4-phosphate in the cytosol. D-Fructose 6-phosphate:D-glyceraldehyde-3-phosphate glycolaldehyde transferase (EC 2.2.1.1), encoded by CLOPA_RS20745 or (CLOPA_RS17025 and CLOPA_RS18975 and CLOPA_RS04505) or (CLOPA_RS18980 and CLOPA_RS04500 and CLOPA_RS17030).

Lipopolysaccharide biosynthesis
- H2O + D-Glycero-D-manno-heptose1-7-bisphosphate -> Phosphate + D-Glycero-D-manno-heptose1-phosphate in the cytosol. D-glycero-beta-D-manno-heptose 1,7-bisphosphate 7-phosphohydrolase (EC 3.1.3.82), encoded by CLOPA_RS15325.

superoxide radicals degradation
- 2 H+ + 2 O2- -> O2 + H2O2 in the cytosol. Superoxide:superoxide oxidoreductase (EC 1.15.1.1), encoded by (CLOPA_RS15085 and CLOPA_RS04940) or CLOPA_RS15290 or (CLOPA_RS15085 and CLOPA_RS04940).

superpathway of chorismate metabolism
- H2O + GTP -> Formate + H+ + 7,8-Dihydroneopterin 3'-triphosphate in the cytosol. GTP 7,8-8,9-dihydrolase (EC 3.5.4.16), encoded by CLOPA_RS01395.
- 1-4-Dihydroxy-2-naphthoate + Farnesylfarnesylgeraniol -> CO2 + PPi + 2-Demethylmenaquinol 8 in the cytosol. 1,4-dihydroxy-2-naphthoate octaprenyltransferase (EC 2.5.1.74), no gene assigned.

choline-O-sulfate degradation
- H2O + Choline sulfate -> Sulfate + H+ + Choline in the cytosol. Choline sulfate sulfohydrolase (EC 3.1.6.6), encoded by CLOPA_RS19570 and CLOPA_RS19575.

Nitrogen metabolism
- H+ + H2CO3 <-> H2O + CO2 in the cytosol. carbonate hydro-lyase (carbon-dioxide-forming) (EC 4.2.1.1), encoded by CLOPA_RS07900.
- 16 H2O + 16 ATP + N2 + 8 Reducedferredoxin <-> 16 ADP + 16 Phosphate + 2 NH3 + 6 H+ + 8 Oxidizedferredoxin + H2 in the cytosol. reduced ferredoxin:dinitrogen oxidoreductase (ATP-hydrolysing) (EC 1.18.6.1), encoded by CLOPA_RS16395 or CLOPA_RS16390 or (CLOPA_RS16345 and CLOPA_RS10030 and CLOPA_RS19745) or CLOPA_RS16340 or (CLOPA_RS16355 and CLOPA_RS05005 and CLOPA_RS16350 and CLOPA_RS19715 and CLOPA_RS16400) or (CLOPA_RS16445 and CLOPA_RS16385).

Oxidoreduction of electron transfer metabolites
- NADH [cytosol] + 4.5 H+ [cytosol] + Ubiquinone-8 [cytosol] <-> NAD [cytosol] + 3.5 H+ [extracellular space] + Ubiquinol-8 [cytosol]. NADH dehydrogenase (ubiquinone-8 & 3.5 protons) (EC 1.6.5.3), encoded by CLOPA_RS09505 and CLOPA_RS09480 and CLOPA_RS09465 and CLOPA_RS09500 and CLOPA_RS09515 and CLOPA_RS09485 and CLOPA_RS09510 and CLOPA_RS09490 and CLOPA_RS09495 and CLOPA_RS09470 and CLOPA_RS09475.

rubber biosynthesis
- Isopentenyldiphosphate + Farnesyldiphosphate -> PPi + H+ + trans,trans,cis-Geranylgeranyl diphosphate in the cytosol. Farnesyl diphosphate:Isopentenyl diphosphate farnesyl cistransferase (EC 2.5.1.-), encoded by CLOPA_RS14985 and CLOPA_RS12525 and CLOPA_RS13435 and CLOPA_RS12185.

glycerol degradation V
- Phosphoenolpyruvate + Glycerone <-> Pyruvate + Glycerone-phosphate in the cytosol. Phosphoenolpyruvate:glycerone phosphotransferase (EC 2.7.1.121), encoded by CLOPA_RS17765.

Glutathione metabolism
- H2O + Cys-Gly <-> Glycine + L-Cysteine in the cytosol. L-cysteinylglycine dipeptidase (EC 3.4.11.1, 3.4.11.2, 3.4.11.23), encoded by (CLOPA_RS21185 and CLOPA_RS05595) or CLOPA_RS13370.
- L-Glutamate + Cys-Gly -> H2O + GSH in the cytosol. glutathione gamma-glutamylaminopeptidase (EC 2.3.2.2, 3.4.19.13), no gene assigned.

molybdenum cofactor biosynthesis
- H2O [cytosol] + ATP [cytosol] + Molybdate [extracellular space] -> ADP [cytosol] + Phosphate [cytosol] + H+ [cytosol] + Molybdate [cytosol]. ATP phosphohydrolase (molybdate-importing) (EC 3.6.3.29, 3.A.1.8.-), encoded by CLOPA_RS05010 and CLOPA_RS16405 and CLOPA_RS16360.

ATP biosynthesis
- ADP [cytosol] + Phosphate [cytosol] + 4 H+ [extracellular space] <-> H2O [cytosol] + ATP [cytosol] + 3 H+ [cytosol]. F(1)-ATPase (EC 3.6.3.14, 7.1.2.2), encoded by CLOPA_RS20640 and CLOPA_RS20630 and CLOPA_RS20650 and CLOPA_RS20635 and CLOPA_RS20645.

adenosylcobalamin biosynthesis II (aerobic)
- S-Adenosyl-L-methionine + UroporphyrinogenIII <-> S-Adenosyl-homocysteine + H+ + Precorrin 1 in the cytosol. S-adenosyl-L-methionine:uroporphyrinogen-III C-methyltransferase (EC 2.1.1.107), encoded by CLOPA_RS20435.
- S-Adenosyl-L-methionine + Precorrin 1 <-> S-Adenosyl-homocysteine + Precorrin 2 in the cytosol. S-adenosyl-L-methionine:precorrin-1 C-methyltransferase (EC 2.1.1.107), encoded by CLOPA_RS20435.

superpathway of methylglyoxal degradation
- D-Lactate + Ubiquinone-8 -> Pyruvate + Ubiquinol-8 in the cytosol. D-lactate dehydrogenase (EC 1.1.-.-, 1.1.2.4, 1.1.5.-), encoded by CLOPA_RS16640.

aerobic respiration I (cytochrome c)
- NADH + H+ + Ubiquinone-8 -> NAD + Ubiquinol-8 in the cytosol. dihydronicotinamide adenine dinucleotide-coenzyme Q reductase (EC 1.6.5.2, 1.6.5.3, 1.6.5.9), encoded by CLOPA_RS02900.

Synthesis and degradation of ketone bodies
- Succinyl-CoA + Acetoacetate <-> Succinate + Acetoacetyl-CoA in the cytosol. succinyl-CoA:acetoacetate CoA-transferase (EC 2.8.3.5), encoded by CLOPA_RS08385 and CLOPA_RS08390.

ophiobolin F biosynthesis
- Isopentenyldiphosphate + Geranylgeranyl diphosphate -> PPi + H+ + pendp in the cytosol. geranylgeranyl-diphosphate:isopentenyl-diphosphate transtransferase (EC 2.5.1.81), encoded by CLOPA_RS09460.

enterobacterial common antigen biosynthesis
- UDP-N-acetylglucosamine + Undecaprenylphosphate <-> UMP + Undecaprenyl diphospho N-acetyl-glucosamine in the cytosol. UDP-N-acetyl-D-glucosamine:undecaprenyl-phosphate N-acetyl-D-glucosamine phosphotransferase (EC 2.7.8.33), encoded by CLOPA_RS20685.

Quinone Biosynthesis
- Isopentenyldiphosphate + pendp -> PPi + H+ + all-trans-Hexaprenyl diphosphate in the cytosol. PPTT (EC 2.5.1.-, 2.5.1.33), encoded by CLOPA_RS09460.

Selenocompound metabolism
- H2O + ATP + Selenide <-> Phosphate + AMP + 2 H+ + Selenophosphate in the cytosol. ATP:selenide, water phosphotransferase (EC 2.7.9.3), encoded by CLOPA_RS01980.

long-chain fatty acid activation
- ATP + CoA + ocdca -> PPi + AMP + H+ + strcoa in the cytosol. acyl-coenzyme A ligase (EC 6.2.1.3), encoded by CLOPA_RS08605 and CLOPA_RS18890 and CLOPA_RS17460 and CLOPA_RS06215.
- ATP + CoA + Myristic acid -> PPi + AMP + H+ + Myristoyl-CoA in the cytosol. acyl-coenzyme A ligase (EC 6.2.1.3), encoded by CLOPA_RS17460 and CLOPA_RS18890 and CLOPA_RS06215 and CLOPA_RS08605.

Methionine and cysteine metabolism
- Succinate + H+ + Cystathionine <-> L-Cysteine + O-Succinyl-L-homoserine in the cytosol. O-Succinyl-L-homoserine succinate-lyase (adding cysteine) (EC 2.5.1.48), encoded by CLOPA_RS07890.

Central Metabolism
- CO2 + H+ + Succinyl-CoA + Reducedferredoxin <-> CoA + 2-Oxoglutarate + Oxidizedferredoxin in the cytosol. 2-oxoglutarate synthase (rev) (EC 1.2.7.3), encoded by CLOPA_RS17440 or CLOPA_RS17430 or CLOPA_RS17435 or CLOPA_RS17445.

Nucleotide Metabolism
- AMP + Triphosphate <-> ADP + PPi in the cytosol. adenylate kinase (Inorganic triphosphate), encoded by CLOPA_RS21190.

arsenic detoxification (mammals)
- Arsenite [cytosol] <-> Arsenite [extracellular space]. arsenite transporter via uniport, encoded by CLOPA_RS17230.

superpathway of histidine, purine, and pyrimidine biosynthesis
- S-Dihydroorotate + Ubiquinone-8 -> Orotate + Ubiquinol-8 in the cytosol. (S)-dihydroorotate:quinone oxidoreductase (EC 1.3.3.1, 1.3.5.2), encoded by CLOPA_RS07715 and CLOPA_RS07710 and CLOPA_RS02085.

Transport, Outer Membrane Porin
- K+ [extracellular space] <-> K+ [cytosol]. Potassium uptake (EC 1.A.1.-.-), encoded by CLOPA_RS23125.

sedoheptulose bisphosphate bypass
- ATP + Sedoheptulose7-phosphate <-> ADP + H+ + Sedoheptulose 1,7-bisphosphate in the cytosol. ATP:Sedoheptulose 7-phosphate 1-phosphotransferase (EC 2.7.1.11), encoded by CLOPA_RS06370 and CLOPA_RS18925 and CLOPA_RS16880.

pyruvate fermentation to ethanol II
- Pyruvate + H+ <-> CO2 + Acetaldehyde in the cytosol. pyruvate carboxy-lyase (acetaldehyde-forming) (EC 4.1.1.1), encoded by CLOPA_RS02470.

Alternate Carbon
- S-Adenosyl-L-methionine + trans-Aconitate <-> S-Adenosyl-homocysteine + (E)-3-(Methoxycarbonyl)pent-2-enedioate in the cytosol. S-adenosyl-L-methionine:(E)-prop-1-ene-1,2,3-tricarboxylate 2'-O-methyltransferase (EC 2.1.1.144), encoded by CLOPA_RS02310.

Transport, periplasmatic
- Phosphoenolpyruvate [cytosol] + CELB [extracellular space] <-> Pyruvate [cytosol] + cellobiose 6-phoshate [cytosol]. cellobiose transport via PEP:Pyr PTS, encoded by CLOPA_RS05435 or CLOPA_RS05430.

Fatty acid activation
- ATP + CoA + octadecenoate -> PPi + AMP + Octadecenoyl-CoA in the cytosol. fatty-acid--CoA ligase (octadecenoate), encoded by CLOPA_RS17460 and CLOPA_RS18890 and CLOPA_RS06215 and CLOPA_RS08605.

Citric Acid Cycle
- Fumarate + 2-Demethylmenaquinol 8 -> Succinate + 2-Demethylmenaquinone 8 in the cytosol. fumarate reductase (EC 1.3.99.1), no gene assigned.

Fatty acid synthesis
- 13 NADPH + Acetyl-CoA + 19 H+ + 7 Malonyl-CoA -> 6 H2O + 13 NADP + 8 CoA + 7 CO2 + hexadecenoate in the cytosol. b-ketoacyl synthetase (n-C16:1), no gene assigned.
- 16 NADPH + 15 H+ + Acetoacetyl-ACP + 7 Malonyl-acyl-carrierprotein- -> 8 H2O + 16 NADP + 7 CO2 + 7 ACP + Octadecanoyl-ACP in the cytosol. Fatty acid biosynthesis (n-C18:0), no gene assigned.

Fatty Acid Metabolism
- 7 H2O + ATP + 7 NAD + 8 CoA + 6 FAD + hexadecenoate -> 7 NADH + PPi + AMP + 8 Acetyl-CoA + 2 H+ + 6 FADH2 in the cytosol. Fatty acid oxidation (n-C16:1), no gene assigned.

L-isoleucine degradation I
- NAD + CoA + 3MOP -> NADH + CO2 + 2-Methylbutyryl-CoA in the cytosol. (S)-3-methyl-2-oxopentanoate:NAD+ 2-oxidoreductase (CoA-methylbutanoylating) (EC 1.2.1.-, 1.2.1.25), no gene assigned.

L-leucine degradation I
- NAD + CoA + 4MOP -> NADH + CO2 + Isovaleryl-CoA in the cytosol. 4-methyl-2-oxopentanoate:NAD+ oxidoreductase (CoA-mehtylpropanoylating) (EC 1.2.1.25), no gene assigned.

Valine, leucine, and isoleucine metabolism
- NAD + 2-Isopropylmalate -> NADH + CO2 + 4MOP in the cytosol. 3-isopropylmalate dehydrogenase, no gene assigned.

L-lysine biosynthesis I
- Pyruvate + L-Aspartate4-semialdehyde -> 2 H2O + H+ + Dihydrodipicolinate in the cytosol. L-Aspartate-4-semialdehyde hydro-lyase (adding pyruvate and cyclizing) (EC 4.2.1.52), no gene assigned.